irreversible_cochliobolus_maize_leaf_community (niazchebuet/mazie_CH): Reactions with no subsystem (part 41 of 174)
Organism: an organism or community that the file does not name
3767 reactions and 3447 genes.

1072. S-Adenosyl-L-methionine histone-L-lysine N6-methyltransferase (fwd) (R03938[c]_FWD)
   S-Adenosyl-L-Methionine + Histone-L-Lysine -> Histone N6-Methyl-L-Lysine + Adenosyl-Homo-Cys  (cytosol)
   Genes: GRMZM2G130910 or GRMZM2G352431 or GRMZM2G130910 or GRMZM2G042442 or GRMZM2G130910 or GRMZM2G033694 or GRMZM2G130910 or GRMZM2G147619 or GRMZM2G130910 or GRMZM2G357972 or GRMZM2G130910 or GRMZM2G074094 or GRMZM2G130910 or GRMZM2G451374 or GRMZM2G130910 or GRMZM2G318803 or GRMZM2G130910 or GRMZM2G456357 or GRMZM2G130910 or GRMZM5G875502 or GRMZM2G130910 or GRMZM2G140577 or GRMZM2G130910 or GRMZM2G054380 or GRMZM2G130910 or AC233961.1_FGP001 or GRMZM2G130910 or GRMZM2G034288 or GRMZM2G130910 or mez1 or GRMZM2G130910 or GRMZM2G117458 or GRMZM2G130910 or GRMZM2G125432 or GRMZM2G130910 or GRMZM2G419409 or GRMZM2G130910 or GRMZM2G360389 or GRMZM2G130910 or GRMZM2G172427 or GRMZM2G130910 or GRMZM2G416913 or GRMZM2G130910 or GRMZM2G336909 or GRMZM2G130910 or GRMZM2G139710 or GRMZM2G130910 or GRMZM2G702253 or GRMZM2G130910 or GRMZM2G021044 or GRMZM2G130910 or GRMZM2G025924 or GRMZM2G130910 or GRMZM2G300955 or GRMZM2G130910 or GRMZM2G105869 or GRMZM2G130910 or GRMZM2G043484 or GRMZM2G130910 or GRMZM2G165011 or GRMZM2G352431 or GRMZM2G042442 or GRMZM2G352431 or GRMZM2G033694 or GRMZM2G352431 or GRMZM2G147619 or GRMZM2G352431 or GRMZM2G357972 or GRMZM2G352431 or GRMZM2G074094 or GRMZM2G352431 or GRMZM2G451374 or GRMZM2G352431 or GRMZM2G318803 or GRMZM2G352431 or GRMZM2G456357 or GRMZM2G352431 or GRMZM5G875502 or GRMZM2G352431 or GRMZM2G140577 or GRMZM2G352431 or GRMZM2G054380 or GRMZM2G352431 or AC233961.1_FGP001 or GRMZM2G352431 or GRMZM2G034288 or GRMZM2G352431 or mez1 or GRMZM2G352431 or GRMZM2G117458 or GRMZM2G352431 or GRMZM2G125432 or GRMZM2G352431 or GRMZM2G419409 or GRMZM2G352431 or GRMZM2G360389 or GRMZM2G352431 or GRMZM2G172427 or GRMZM2G352431 or GRMZM2G416913 or GRMZM2G352431 or GRMZM2G336909 or GRMZM2G352431 or GRMZM2G139710 or GRMZM2G352431 or GRMZM2G702253 or GRMZM2G352431 or GRMZM2G021044 or GRMZM2G352431 or GRMZM2G025924 or GRMZM2G352431 or GRMZM2G300955 or GRMZM2G352431 or GRMZM2G105869 or GRMZM2G352431 or GRMZM2G043484 or GRMZM2G352431 or GRMZM2G165011 or GRMZM2G042442 or GRMZM2G033694 or GRMZM2G042442 or GRMZM2G147619 or GRMZM2G042442 or GRMZM2G357972 or GRMZM2G042442 or GRMZM2G074094 or GRMZM2G042442 or GRMZM2G451374 or GRMZM2G042442 or GRMZM2G318803 or GRMZM2G042442 or GRMZM2G456357 or GRMZM2G042442 or GRMZM5G875502 or GRMZM2G042442 or GRMZM2G140577 or GRMZM2G042442 or GRMZM2G054380 or GRMZM2G042442 or AC233961.1_FGP001 or GRMZM2G042442 or GRMZM2G034288 or GRMZM2G042442 or mez1 or GRMZM2G042442 or GRMZM2G117458 or GRMZM2G042442 or GRMZM2G125432 or GRMZM2G042442 or GRMZM2G419409 or GRMZM2G042442 or GRMZM2G360389 or GRMZM2G042442 or GRMZM2G172427 or GRMZM2G042442 or GRMZM2G416913 or GRMZM2G042442 or GRMZM2G336909 or GRMZM2G042442 or GRMZM2G139710 or GRMZM2G042442 or GRMZM2G702253 or GRMZM2G042442 or GRMZM2G021044 or GRMZM2G042442 or GRMZM2G025924 or GRMZM2G042442 or GRMZM2G300955 or GRMZM2G042442 or GRMZM2G105869 or GRMZM2G042442 or GRMZM2G043484 or GRMZM2G042442 or GRMZM2G165011 or GRMZM2G033694 or GRMZM2G147619 or GRMZM2G033694 or GRMZM2G357972 or GRMZM2G033694 or GRMZM2G074094 or GRMZM2G033694 or GRMZM2G451374 or GRMZM2G033694 or GRMZM2G318803 or GRMZM2G033694 or GRMZM2G456357 or GRMZM2G033694 or GRMZM5G875502 or GRMZM2G033694 or GRMZM2G140577 or GRMZM2G033694 or GRMZM2G054380 or GRMZM2G033694 or AC233961.1_FGP001 or GRMZM2G033694 or GRMZM2G034288 or GRMZM2G033694 or mez1 or GRMZM2G033694 or GRMZM2G117458 or GRMZM2G033694 or GRMZM2G125432 or GRMZM2G033694 or GRMZM2G419409 or GRMZM2G033694 or GRMZM2G360389 or GRMZM2G033694 or GRMZM2G172427 or GRMZM2G033694 or GRMZM2G416913 or GRMZM2G033694 or GRMZM2G336909 or GRMZM2G033694 or GRMZM2G139710 or GRMZM2G033694 or GRMZM2G702253 or GRMZM2G033694 or GRMZM2G021044 or GRMZM2G033694 or GRMZM2G025924 or GRMZM2G033694 or GRMZM2G300955 or GRMZM2G033694 or GRMZM2G105869 or GRMZM2G033694 or GRMZM2G043484 or GRMZM2G033694 or GRMZM2G165011 or GRMZM2G147619 or GRMZM2G357972 or GRMZM2G147619 or GRMZM2G074094 or GRMZM2G147619 or GRMZM2G451374 or GRMZM2G147619 or GRMZM2G318803 or GRMZM2G147619 or GRMZM2G456357 or GRMZM2G147619 or GRMZM5G875502 or GRMZM2G147619 or GRMZM2G140577 or GRMZM2G147619 or GRMZM2G054380 or GRMZM2G147619 or AC233961.1_FGP001 or GRMZM2G147619 or GRMZM2G034288 or GRMZM2G147619 or mez1 or GRMZM2G147619 or GRMZM2G117458 or GRMZM2G147619 or GRMZM2G125432 or GRMZM2G147619 or GRMZM2G419409 or GRMZM2G147619 or GRMZM2G360389 or GRMZM2G147619 or GRMZM2G172427 or GRMZM2G147619 or GRMZM2G416913 or GRMZM2G147619 or GRMZM2G336909 or GRMZM2G147619 or GRMZM2G139710 or GRMZM2G147619 or GRMZM2G702253 or GRMZM2G147619 or GRMZM2G021044 or GRMZM2G147619 or GRMZM2G025924 or GRMZM2G147619 or GRMZM2G300955 or GRMZM2G147619 or GRMZM2G105869 or GRMZM2G147619 or GRMZM2G043484 or GRMZM2G147619 or GRMZM2G165011 or GRMZM2G357972 or GRMZM2G074094 or GRMZM2G357972 or GRMZM2G451374 or GRMZM2G357972 or GRMZM2G318803 or GRMZM2G357972 or GRMZM2G456357 or GRMZM2G357972 or GRMZM5G875502 or GRMZM2G357972 or GRMZM2G140577 or GRMZM2G357972 or GRMZM2G054380 or GRMZM2G357972 or AC233961.1_FGP001 or GRMZM2G357972 or GRMZM2G034288 or GRMZM2G357972 or mez1 or GRMZM2G357972 or GRMZM2G117458 or GRMZM2G357972 or GRMZM2G125432 or GRMZM2G357972 or GRMZM2G419409 or GRMZM2G357972 or GRMZM2G360389 or GRMZM2G357972 or GRMZM2G172427 or GRMZM2G357972 or GRMZM2G416913 or GRMZM2G357972 or GRMZM2G336909 or GRMZM2G357972 or GRMZM2G139710 or GRMZM2G357972 or GRMZM2G702253 or GRMZM2G357972 or GRMZM2G021044 or GRMZM2G357972 or GRMZM2G025924 or GRMZM2G357972 or GRMZM2G300955 or GRMZM2G357972 or GRMZM2G105869 or GRMZM2G357972 or GRMZM2G043484 or GRMZM2G357972 or GRMZM2G165011 or GRMZM2G074094 or GRMZM2G451374 or GRMZM2G074094 or GRMZM2G318803 or GRMZM2G074094 or GRMZM2G456357 or GRMZM2G074094 or GRMZM5G875502 or GRMZM2G074094 or GRMZM2G140577 or GRMZM2G074094 or GRMZM2G054380 or GRMZM2G074094 or AC233961.1_FGP001 or GRMZM2G074094 or GRMZM2G034288 or GRMZM2G074094 or mez1 or GRMZM2G074094 or GRMZM2G117458 or GRMZM2G074094 or GRMZM2G125432 or GRMZM2G074094 or GRMZM2G419409 or GRMZM2G074094 or GRMZM2G360389 or GRMZM2G074094 or GRMZM2G172427 or GRMZM2G074094 or GRMZM2G416913 or GRMZM2G074094 or GRMZM2G336909 or GRMZM2G074094 or GRMZM2G139710 or GRMZM2G074094 or GRMZM2G702253 or GRMZM2G074094 or GRMZM2G021044 or GRMZM2G074094 or GRMZM2G025924 or GRMZM2G074094 or GRMZM2G300955 or GRMZM2G074094 or GRMZM2G105869 or GRMZM2G074094 or GRMZM2G043484 or GRMZM2G074094 or GRMZM2G165011 or GRMZM2G451374 or GRMZM2G318803 or GRMZM2G451374 or GRMZM2G456357 or GRMZM2G451374 or GRMZM5G875502 or GRMZM2G451374 or GRMZM2G140577 or GRMZM2G451374 or GRMZM2G054380 or GRMZM2G451374 or AC233961.1_FGP001 or GRMZM2G451374 or GRMZM2G034288 or GRMZM2G451374 or mez1 or GRMZM2G451374 or GRMZM2G117458 or GRMZM2G451374 or GRMZM2G125432 or GRMZM2G451374 or GRMZM2G419409 or GRMZM2G451374 or GRMZM2G360389 or GRMZM2G451374 or GRMZM2G172427 or GRMZM2G451374 or GRMZM2G416913 or GRMZM2G451374 or GRMZM2G336909 or GRMZM2G451374 or GRMZM2G139710 or GRMZM2G451374 or GRMZM2G702253 or GRMZM2G451374 or GRMZM2G021044 or GRMZM2G451374 or GRMZM2G025924 or GRMZM2G451374 or GRMZM2G300955 or GRMZM2G451374 or GRMZM2G105869 or GRMZM2G451374 or GRMZM2G043484 or GRMZM2G451374 or GRMZM2G165011 or GRMZM2G318803 or GRMZM2G456357 or GRMZM2G318803 or GRMZM5G875502 or GRMZM2G318803 or GRMZM2G140577 or GRMZM2G318803 or GRMZM2G054380 or GRMZM2G318803 or AC233961.1_FGP001 or GRMZM2G318803 or GRMZM2G034288 or GRMZM2G318803 or mez1 or GRMZM2G318803 or GRMZM2G117458 or GRMZM2G318803 or GRMZM2G125432 or GRMZM2G318803 or GRMZM2G419409 or GRMZM2G318803 or GRMZM2G360389 or GRMZM2G318803 or GRMZM2G172427 or GRMZM2G318803 or GRMZM2G416913 or GRMZM2G318803 or GRMZM2G336909 or GRMZM2G318803 or GRMZM2G139710 or GRMZM2G318803 or GRMZM2G702253 or GRMZM2G318803 or GRMZM2G021044 or GRMZM2G318803 or GRMZM2G025924 or GRMZM2G318803 or GRMZM2G300955 or GRMZM2G318803 or GRMZM2G105869 or GRMZM2G318803 or GRMZM2G043484 or GRMZM2G318803 or GRMZM2G165011 or GRMZM2G456357 or GRMZM5G875502 or GRMZM2G456357 or GRMZM2G140577 or GRMZM2G456357 or GRMZM2G054380 or GRMZM2G456357 or AC233961.1_FGP001 or GRMZM2G456357 or GRMZM2G034288 or GRMZM2G456357 or mez1 or GRMZM2G456357 or GRMZM2G117458 or GRMZM2G456357 or GRMZM2G125432 or GRMZM2G456357 or GRMZM2G419409 or GRMZM2G456357 or GRMZM2G360389 or GRMZM2G456357 or GRMZM2G172427 or GRMZM2G456357 or GRMZM2G416913 or GRMZM2G456357 or GRMZM2G336909 or GRMZM2G456357 or GRMZM2G139710 or GRMZM2G456357 or GRMZM2G702253 or GRMZM2G456357 or GRMZM2G021044 or GRMZM2G456357 or GRMZM2G025924 or GRMZM2G456357 or GRMZM2G300955 or GRMZM2G456357 or GRMZM2G105869 or GRMZM2G456357 or GRMZM2G043484 or GRMZM2G456357 or GRMZM2G165011 or GRMZM5G875502 or GRMZM2G140577 or GRMZM5G875502 or GRMZM2G054380 or GRMZM5G875502 or AC233961.1_FGP001 or GRMZM5G875502 or GRMZM2G034288 or GRMZM5G875502 or mez1 or GRMZM5G875502 or GRMZM2G117458 or GRMZM5G875502 or GRMZM2G125432 or GRMZM5G875502 or GRMZM2G419409 or GRMZM5G875502 or GRMZM2G360389 or GRMZM5G875502 or GRMZM2G172427 or GRMZM5G875502 or GRMZM2G416913 or GRMZM5G875502 or GRMZM2G336909 or GRMZM5G875502 or GRMZM2G139710 or GRMZM5G875502 or GRMZM2G702253 or GRMZM5G875502 or GRMZM2G021044 or GRMZM5G875502 or GRMZM2G025924 or GRMZM5G875502 or GRMZM2G300955 or GRMZM5G875502 or GRMZM2G105869 or GRMZM5G875502 or GRMZM2G043484 or GRMZM5G875502 or GRMZM2G165011 or GRMZM2G140577 or GRMZM2G054380 or GRMZM2G140577 or AC233961.1_FGP001 or GRMZM2G140577 or GRMZM2G034288 or GRMZM2G140577 or mez1 or GRMZM2G140577 or GRMZM2G117458 or GRMZM2G140577 or GRMZM2G125432 or GRMZM2G140577 or GRMZM2G419409 or GRMZM2G140577 or GRMZM2G360389 or GRMZM2G140577 or GRMZM2G172427 or GRMZM2G140577 or GRMZM2G416913 or GRMZM2G140577 or GRMZM2G336909 or GRMZM2G140577 or GRMZM2G139710 or GRMZM2G140577 or GRMZM2G702253 or GRMZM2G140577 or GRMZM2G021044 or GRMZM2G140577 or GRMZM2G025924 or GRMZM2G140577 or GRMZM2G300955 or GRMZM2G140577 or GRMZM2G105869 or GRMZM2G140577 or GRMZM2G043484 or GRMZM2G140577 or GRMZM2G165011 or GRMZM2G054380 or AC233961.1_FGP001 or GRMZM2G054380 or GRMZM2G034288 or GRMZM2G054380 or mez1 or GRMZM2G054380 or GRMZM2G117458 or GRMZM2G054380 or GRMZM2G125432 or GRMZM2G054380 or GRMZM2G419409 or GRMZM2G054380 or GRMZM2G360389 or GRMZM2G054380 or GRMZM2G172427 or GRMZM2G054380 or GRMZM2G416913 or GRMZM2G054380 or GRMZM2G336909 or GRMZM2G054380 or GRMZM2G139710 or GRMZM2G054380 or GRMZM2G702253 or GRMZM2G054380 or GRMZM2G021044 or GRMZM2G054380 or GRMZM2G025924 or GRMZM2G054380 or GRMZM2G300955 or GRMZM2G054380 or GRMZM2G105869 or GRMZM2G054380 or GRMZM2G043484 or GRMZM2G054380 or GRMZM2G165011 or AC233961.1_FGP001 or GRMZM2G034288 or AC233961.1_FGP001 or mez1 or AC233961.1_FGP001 or GRMZM2G117458 or AC233961.1_FGP001 or GRMZM2G125432 or AC233961.1_FGP001 or GRMZM2G419409 or AC233961.1_FGP001 or GRMZM2G360389 or AC233961.1_FGP001 or GRMZM2G172427 or AC233961.1_FGP001 or GRMZM2G416913 or AC233961.1_FGP001 or GRMZM2G336909 or AC233961.1_FGP001 or GRMZM2G139710 or AC233961.1_FGP001 or GRMZM2G702253 or AC233961.1_FGP001 or GRMZM2G021044 or AC233961.1_FGP001 or GRMZM2G025924 or AC233961.1_FGP001 or GRMZM2G300955 or AC233961.1_FGP001 or GRMZM2G105869 or AC233961.1_FGP001 or GRMZM2G043484 or AC233961.1_FGP001 or GRMZM2G165011 or GRMZM2G034288 or mez1 or GRMZM2G034288 or GRMZM2G117458 or GRMZM2G034288 or GRMZM2G125432 or GRMZM2G034288 or GRMZM2G419409 or GRMZM2G034288 or GRMZM2G360389 or GRMZM2G034288 or GRMZM2G172427 or GRMZM2G034288 or GRMZM2G416913 or GRMZM2G034288 or GRMZM2G336909 or GRMZM2G034288 or GRMZM2G139710 or GRMZM2G034288 or GRMZM2G702253 or GRMZM2G034288 or GRMZM2G021044 or GRMZM2G034288 or GRMZM2G025924 or GRMZM2G034288 or GRMZM2G300955 or GRMZM2G034288 or GRMZM2G105869 or GRMZM2G034288 or GRMZM2G043484 or GRMZM2G034288 or GRMZM2G165011 or mez1 or GRMZM2G117458 or mez1 or GRMZM2G125432 or mez1 or GRMZM2G419409 or mez1 or GRMZM2G360389 or mez1 or GRMZM2G172427 or mez1 or GRMZM2G416913 or mez1 or GRMZM2G336909 or mez1 or GRMZM2G139710 or mez1 or GRMZM2G702253 or mez1 or GRMZM2G021044 or mez1 or GRMZM2G025924 or mez1 or GRMZM2G300955 or mez1 or GRMZM2G105869 or mez1 or GRMZM2G043484 or mez1 or GRMZM2G165011 or GRMZM2G117458 or GRMZM2G125432 or GRMZM2G117458 or GRMZM2G419409 or GRMZM2G117458 or GRMZM2G360389 or GRMZM2G117458 or GRMZM2G172427 or GRMZM2G117458 or GRMZM2G416913 or GRMZM2G117458 or GRMZM2G336909 or GRMZM2G117458 or GRMZM2G139710 or GRMZM2G117458 or GRMZM2G702253 or GRMZM2G117458 or GRMZM2G021044 or GRMZM2G117458 or GRMZM2G025924 or GRMZM2G117458 or GRMZM2G300955 or GRMZM2G117458 or GRMZM2G105869 or GRMZM2G117458 or GRMZM2G043484 or GRMZM2G117458 or GRMZM2G165011 or GRMZM2G125432 or GRMZM2G419409 or GRMZM2G125432 or GRMZM2G360389 or GRMZM2G125432 or GRMZM2G172427 or GRMZM2G125432 or GRMZM2G416913 or GRMZM2G125432 or GRMZM2G336909 or GRMZM2G125432 or GRMZM2G139710 or GRMZM2G125432 or GRMZM2G702253 or GRMZM2G125432 or GRMZM2G021044 or GRMZM2G125432 or GRMZM2G025924 or GRMZM2G125432 or GRMZM2G300955 or GRMZM2G125432 or GRMZM2G105869 or GRMZM2G125432 or GRMZM2G043484 or GRMZM2G125432 or GRMZM2G165011 or GRMZM2G419409 or GRMZM2G360389 or GRMZM2G419409 or GRMZM2G172427 or GRMZM2G419409 or GRMZM2G416913 or GRMZM2G419409 or GRMZM2G336909 or GRMZM2G419409 or GRMZM2G139710 or GRMZM2G419409 or GRMZM2G702253 or GRMZM2G419409 or GRMZM2G021044 or GRMZM2G419409 or GRMZM2G025924 or GRMZM2G419409 or GRMZM2G300955 or GRMZM2G419409 or GRMZM2G105869 or GRMZM2G419409 or GRMZM2G043484 or GRMZM2G419409 or GRMZM2G165011 or GRMZM2G360389 or GRMZM2G172427 or GRMZM2G360389 or GRMZM2G416913 or GRMZM2G360389 or GRMZM2G336909 or GRMZM2G360389 or GRMZM2G139710 or GRMZM2G360389 or GRMZM2G702253 or GRMZM2G360389 or GRMZM2G021044 or GRMZM2G360389 or GRMZM2G025924 or GRMZM2G360389 or GRMZM2G300955 or GRMZM2G360389 or GRMZM2G105869 or GRMZM2G360389 or GRMZM2G043484 or GRMZM2G360389 or GRMZM2G165011 or GRMZM2G172427 or GRMZM2G416913 or GRMZM2G172427 or GRMZM2G336909 or GRMZM2G172427 or GRMZM2G139710 or GRMZM2G172427 or GRMZM2G702253 or GRMZM2G172427 or GRMZM2G021044 or GRMZM2G172427 or GRMZM2G025924 or GRMZM2G172427 or GRMZM2G300955 or GRMZM2G172427 or GRMZM2G105869 or GRMZM2G172427 or GRMZM2G043484 or GRMZM2G172427 or GRMZM2G165011 or GRMZM2G416913 or GRMZM2G336909 or GRMZM2G416913 or GRMZM2G139710 or GRMZM2G416913 or GRMZM2G702253 or GRMZM2G416913 or GRMZM2G021044 or GRMZM2G416913 or GRMZM2G025924 or GRMZM2G416913 or GRMZM2G300955 or GRMZM2G416913 or GRMZM2G105869 or GRMZM2G416913 or GRMZM2G043484 or GRMZM2G416913 or GRMZM2G165011 or GRMZM2G336909 or GRMZM2G139710 or GRMZM2G336909 or GRMZM2G702253 or GRMZM2G336909 or GRMZM2G021044 or GRMZM2G336909 or GRMZM2G025924 or GRMZM2G336909 or GRMZM2G300955 or GRMZM2G336909 or GRMZM2G105869 or GRMZM2G336909 or GRMZM2G043484 or GRMZM2G336909 or GRMZM2G165011 or GRMZM2G139710 or GRMZM2G702253 or GRMZM2G139710 or GRMZM2G021044 or GRMZM2G139710 or GRMZM2G025924 or GRMZM2G139710 or GRMZM2G300955 or GRMZM2G139710 or GRMZM2G105869 or GRMZM2G139710 or GRMZM2G043484 or GRMZM2G139710 or GRMZM2G165011 or GRMZM2G702253 or GRMZM2G021044 or GRMZM2G702253 or GRMZM2G025924 or GRMZM2G702253 or GRMZM2G300955 or GRMZM2G702253 or GRMZM2G105869 or GRMZM2G702253 or GRMZM2G043484 or GRMZM2G702253 or GRMZM2G165011 or GRMZM2G021044 or GRMZM2G025924 or GRMZM2G021044 or GRMZM2G300955 or GRMZM2G021044 or GRMZM2G105869 or GRMZM2G021044 or GRMZM2G043484 or GRMZM2G021044 or GRMZM2G165011 or GRMZM2G025924 or GRMZM2G300955 or GRMZM2G025924 or GRMZM2G105869 or GRMZM2G025924 or GRMZM2G043484 or GRMZM2G025924 or GRMZM2G165011 or GRMZM2G300955 or GRMZM2G105869 or GRMZM2G300955 or GRMZM2G043484 or GRMZM2G300955 or GRMZM2G165011 or GRMZM2G105869 or GRMZM2G043484 or GRMZM2G105869 or GRMZM2G165011 or GRMZM2G043484 or GRMZM2G165011

1073. S-Adenosyl-L-methionine protein-L-isoaspartate O-methyltransferase (fwd) (R04190[c]_FWD)
   Protein L-Isoaspartate + S-Adenosyl-L-Methionine -> Protein L-Isoaspartate Methyl Ester + Adenosyl-Homo-Cys  (cytosol)
   Genes: GRMZM2G423027

1074. S-Adenosyl-L-methionine histone-arginine Nw-methyltransferase (fwd) (R04718[c]_FWD)
   Histone L-Arginine + S-Adenosyl-L-Methionine -> Histone N(Omega)-Methyl-L-Arginine + Adenosyl-Homo-Cys  (cytosol)
   Genes: GRMZM2G057448

1075. (fwd) (R08469[c]_FWD)
   Peptide 2-[3-Carboxy-3-(Dimethylammonio)Propyl]-L-Histidine + S-Adenosyl-L-Methionine -> Diphtine + Adenosyl-Homo-Cys  (cytosol)
   Genes: GRMZM2G102548

1076. Acetyl-CoA histone acetyltransferase (fwd) (R03552[c]_FWD)
   Histone-L-Lysine + Acetyl-CoA -> Histone N6-Acetyl-L-Lysine + CoA  (cytosol)
   Genes: GRMZM2G044126 or GRMZM2G046021

1077. Acetyl-CoA histone acetyltransferase (rev) (R03552[c]_REV)
   Histone N6-Acetyl-L-Lysine + CoA -> Histone-L-Lysine + Acetyl-CoA  (cytosol)
   Genes: GRMZM2G044126 or GRMZM2G046021

1078. (fwd) (MR00174[c]_FWD)
   Acetyl-CoA + Histones -> CoA + Acetylated-Histones  (cytosol)
   Genes: GRMZM2G302778 or GRMZM2G121115 or GRMZM2G302778 or GRMZM2G139977 or GRMZM2G302778 or GRMZM2G470556 or GRMZM2G302778 or GRMZM5G807064 or GRMZM2G302778 or GRMZM2G004161 or GRMZM2G302778 or GRMZM2G069886 or GRMZM2G302778 or GRMZM2G335438 or GRMZM2G302778 or GRMZM5G851405 or GRMZM2G302778 or GRMZM2G140288 or GRMZM2G302778 or GRMZM2G365053 or GRMZM2G302778 or GRMZM2G044126 or GRMZM2G302778 or GRMZM2G400092 or GRMZM2G302778 or GRMZM2G448927 or GRMZM2G121115 or GRMZM2G139977 or GRMZM2G121115 or GRMZM2G470556 or GRMZM2G121115 or GRMZM5G807064 or GRMZM2G121115 or GRMZM2G004161 or GRMZM2G121115 or GRMZM2G069886 or GRMZM2G121115 or GRMZM2G335438 or GRMZM2G121115 or GRMZM5G851405 or GRMZM2G121115 or GRMZM2G140288 or GRMZM2G121115 or GRMZM2G365053 or GRMZM2G121115 or GRMZM2G044126 or GRMZM2G121115 or GRMZM2G400092 or GRMZM2G121115 or GRMZM2G448927 or GRMZM2G139977 or GRMZM2G470556 or GRMZM2G139977 or GRMZM5G807064 or GRMZM2G139977 or GRMZM2G004161 or GRMZM2G139977 or GRMZM2G069886 or GRMZM2G139977 or GRMZM2G335438 or GRMZM2G139977 or GRMZM5G851405 or GRMZM2G139977 or GRMZM2G140288 or GRMZM2G139977 or GRMZM2G365053 or GRMZM2G139977 or GRMZM2G044126 or GRMZM2G139977 or GRMZM2G400092 or GRMZM2G139977 or GRMZM2G448927 or GRMZM2G470556 or GRMZM5G807064 or GRMZM2G470556 or GRMZM2G004161 or GRMZM2G470556 or GRMZM2G069886 or GRMZM2G470556 or GRMZM2G335438 or GRMZM2G470556 or GRMZM5G851405 or GRMZM2G470556 or GRMZM2G140288 or GRMZM2G470556 or GRMZM2G365053 or GRMZM2G470556 or GRMZM2G044126 or GRMZM2G470556 or GRMZM2G400092 or GRMZM2G470556 or GRMZM2G448927 or GRMZM5G807064 or GRMZM2G004161 or GRMZM5G807064 or GRMZM2G069886 or GRMZM5G807064 or GRMZM2G335438 or GRMZM5G807064 or GRMZM5G851405 or GRMZM5G807064 or GRMZM2G140288 or GRMZM5G807064 or GRMZM2G365053 or GRMZM5G807064 or GRMZM2G044126 or GRMZM5G807064 or GRMZM2G400092 or GRMZM5G807064 or GRMZM2G448927 or GRMZM2G004161 or GRMZM2G069886 or GRMZM2G004161 or GRMZM2G335438 or GRMZM2G004161 or GRMZM5G851405 or GRMZM2G004161 or GRMZM2G140288 or GRMZM2G004161 or GRMZM2G365053 or GRMZM2G004161 or GRMZM2G044126 or GRMZM2G004161 or GRMZM2G400092 or GRMZM2G004161 or GRMZM2G448927 or GRMZM2G069886 or GRMZM2G335438 or GRMZM2G069886 or GRMZM5G851405 or GRMZM2G069886 or GRMZM2G140288 or GRMZM2G069886 or GRMZM2G365053 or GRMZM2G069886 or GRMZM2G044126 or GRMZM2G069886 or GRMZM2G400092 or GRMZM2G069886 or GRMZM2G448927 or GRMZM2G335438 or GRMZM5G851405 or GRMZM2G335438 or GRMZM2G140288 or GRMZM2G335438 or GRMZM2G365053 or GRMZM2G335438 or GRMZM2G044126 or GRMZM2G335438 or GRMZM2G400092 or GRMZM2G335438 or GRMZM2G448927 or GRMZM5G851405 or GRMZM2G140288 or GRMZM5G851405 or GRMZM2G365053 or GRMZM5G851405 or GRMZM2G044126 or GRMZM5G851405 or GRMZM2G400092 or GRMZM5G851405 or GRMZM2G448927 or GRMZM2G140288 or GRMZM2G365053 or GRMZM2G140288 or GRMZM2G044126 or GRMZM2G140288 or GRMZM2G400092 or GRMZM2G140288 or GRMZM2G448927 or GRMZM2G365053 or GRMZM2G044126 or GRMZM2G365053 or GRMZM2G400092 or GRMZM2G365053 or GRMZM2G448927 or GRMZM2G044126 or GRMZM2G400092 or GRMZM2G044126 or GRMZM2G448927 or GRMZM2G400092 or GRMZM2G448927

1079. (fwd) (MR00092[c]_FWD)
   Acetylated-Histones -> N6-Acetyl-L-Lysine + Deacetylated-Histones  (cytosol)
   Genes: GRMZM2G081474 or GRMZM2G046824 or GRMZM2G081474 or GRMZM2G056539 or GRMZM2G081474 or GRMZM2G367886 or GRMZM2G081474 or GRMZM2G163572 or GRMZM2G081474 or hda108 or GRMZM2G081474 or hda101 or GRMZM2G081474 or hda102 or GRMZM2G046824 or GRMZM2G056539 or GRMZM2G046824 or GRMZM2G367886 or GRMZM2G046824 or GRMZM2G163572 or GRMZM2G046824 or hda108 or GRMZM2G046824 or hda101 or GRMZM2G046824 or hda102 or GRMZM2G056539 or GRMZM2G367886 or GRMZM2G056539 or GRMZM2G163572 or GRMZM2G056539 or hda108 or GRMZM2G056539 or hda101 or GRMZM2G056539 or hda102 or GRMZM2G367886 or GRMZM2G163572 or GRMZM2G367886 or hda108 or GRMZM2G367886 or hda101 or GRMZM2G367886 or hda102 or GRMZM2G163572 or hda108 or GRMZM2G163572 or hda101 or GRMZM2G163572 or hda102 or hda108 or hda101 or hda108 or hda102 or hda101 or hda102

1080. (rev) (MR00092[c]_REV)
   N6-Acetyl-L-Lysine + Deacetylated-Histones -> Acetylated-Histones  (cytosol)
   Genes: GRMZM2G081474 or GRMZM2G046824 or GRMZM2G081474 or GRMZM2G056539 or GRMZM2G081474 or GRMZM2G367886 or GRMZM2G081474 or GRMZM2G163572 or GRMZM2G081474 or hda108 or GRMZM2G081474 or hda101 or GRMZM2G081474 or hda102 or GRMZM2G046824 or GRMZM2G056539 or GRMZM2G046824 or GRMZM2G367886 or GRMZM2G046824 or GRMZM2G163572 or GRMZM2G046824 or hda108 or GRMZM2G046824 or hda101 or GRMZM2G046824 or hda102 or GRMZM2G056539 or GRMZM2G367886 or GRMZM2G056539 or GRMZM2G163572 or GRMZM2G056539 or hda108 or GRMZM2G056539 or hda101 or GRMZM2G056539 or hda102 or GRMZM2G367886 or GRMZM2G163572 or GRMZM2G367886 or hda108 or GRMZM2G367886 or hda101 or GRMZM2G367886 or hda102 or GRMZM2G163572 or hda108 or GRMZM2G163572 or hda101 or GRMZM2G163572 or hda102 or hda108 or hda101 or hda108 or hda102 or hda101 or hda102

1081. (rev) (MR00174[c]_REV)
   CoA + Acetylated-Histones -> Acetyl-CoA + Histones  (cytosol)
   Genes: GRMZM2G302778 or GRMZM2G121115 or GRMZM2G302778 or GRMZM2G139977 or GRMZM2G302778 or GRMZM2G470556 or GRMZM2G302778 or GRMZM5G807064 or GRMZM2G302778 or GRMZM2G004161 or GRMZM2G302778 or GRMZM2G069886 or GRMZM2G302778 or GRMZM2G335438 or GRMZM2G302778 or GRMZM5G851405 or GRMZM2G302778 or GRMZM2G140288 or GRMZM2G302778 or GRMZM2G365053 or GRMZM2G302778 or GRMZM2G044126 or GRMZM2G302778 or GRMZM2G400092 or GRMZM2G302778 or GRMZM2G448927 or GRMZM2G121115 or GRMZM2G139977 or GRMZM2G121115 or GRMZM2G470556 or GRMZM2G121115 or GRMZM5G807064 or GRMZM2G121115 or GRMZM2G004161 or GRMZM2G121115 or GRMZM2G069886 or GRMZM2G121115 or GRMZM2G335438 or GRMZM2G121115 or GRMZM5G851405 or GRMZM2G121115 or GRMZM2G140288 or GRMZM2G121115 or GRMZM2G365053 or GRMZM2G121115 or GRMZM2G044126 or GRMZM2G121115 or GRMZM2G400092 or GRMZM2G121115 or GRMZM2G448927 or GRMZM2G139977 or GRMZM2G470556 or GRMZM2G139977 or GRMZM5G807064 or GRMZM2G139977 or GRMZM2G004161 or GRMZM2G139977 or GRMZM2G069886 or GRMZM2G139977 or GRMZM2G335438 or GRMZM2G139977 or GRMZM5G851405 or GRMZM2G139977 or GRMZM2G140288 or GRMZM2G139977 or GRMZM2G365053 or GRMZM2G139977 or GRMZM2G044126 or GRMZM2G139977 or GRMZM2G400092 or GRMZM2G139977 or GRMZM2G448927 or GRMZM2G470556 or GRMZM5G807064 or GRMZM2G470556 or GRMZM2G004161 or GRMZM2G470556 or GRMZM2G069886 or GRMZM2G470556 or GRMZM2G335438 or GRMZM2G470556 or GRMZM5G851405 or GRMZM2G470556 or GRMZM2G140288 or GRMZM2G470556 or GRMZM2G365053 or GRMZM2G470556 or GRMZM2G044126 or GRMZM2G470556 or GRMZM2G400092 or GRMZM2G470556 or GRMZM2G448927 or GRMZM5G807064 or GRMZM2G004161 or GRMZM5G807064 or GRMZM2G069886 or GRMZM5G807064 or GRMZM2G335438 or GRMZM5G807064 or GRMZM5G851405 or GRMZM5G807064 or GRMZM2G140288 or GRMZM5G807064 or GRMZM2G365053 or GRMZM5G807064 or GRMZM2G044126 or GRMZM5G807064 or GRMZM2G400092 or GRMZM5G807064 or GRMZM2G448927 or GRMZM2G004161 or GRMZM2G069886 or GRMZM2G004161 or GRMZM2G335438 or GRMZM2G004161 or GRMZM5G851405 or GRMZM2G004161 or GRMZM2G140288 or GRMZM2G004161 or GRMZM2G365053 or GRMZM2G004161 or GRMZM2G044126 or GRMZM2G004161 or GRMZM2G400092 or GRMZM2G004161 or GRMZM2G448927 or GRMZM2G069886 or GRMZM2G335438 or GRMZM2G069886 or GRMZM5G851405 or GRMZM2G069886 or GRMZM2G140288 or GRMZM2G069886 or GRMZM2G365053 or GRMZM2G069886 or GRMZM2G044126 or GRMZM2G069886 or GRMZM2G400092 or GRMZM2G069886 or GRMZM2G448927 or GRMZM2G335438 or GRMZM5G851405 or GRMZM2G335438 or GRMZM2G140288 or GRMZM2G335438 or GRMZM2G365053 or GRMZM2G335438 or GRMZM2G044126 or GRMZM2G335438 or GRMZM2G400092 or GRMZM2G335438 or GRMZM2G448927 or GRMZM5G851405 or GRMZM2G140288 or GRMZM5G851405 or GRMZM2G365053 or GRMZM5G851405 or GRMZM2G044126 or GRMZM5G851405 or GRMZM2G400092 or GRMZM5G851405 or GRMZM2G448927 or GRMZM2G140288 or GRMZM2G365053 or GRMZM2G140288 or GRMZM2G044126 or GRMZM2G140288 or GRMZM2G400092 or GRMZM2G140288 or GRMZM2G448927 or GRMZM2G365053 or GRMZM2G044126 or GRMZM2G365053 or GRMZM2G400092 or GRMZM2G365053 or GRMZM2G448927 or GRMZM2G044126 or GRMZM2G400092 or GRMZM2G044126 or GRMZM2G448927 or GRMZM2G400092 or GRMZM2G448927

1082. Acetyl-CoA chloramphenicol O3-acetyltransferase (fwd) (R03065[c]_FWD)
   Chloramphenicol + Acetyl-CoA -> Chloramphenicol 3-Acetate + CoA  (cytosol)
   Genes: GRMZM2G021456

1083. Acetyl-CoA chloramphenicol O3-acetyltransferase (rev) (R03065[c]_REV)
   Chloramphenicol 3-Acetate + CoA -> Chloramphenicol + Acetyl-CoA  (cytosol)
   Genes: GRMZM2G021456

1084. Acetyl-CoA carbon-dioxide ligase (ADP-forming) (fwd) (R04386[c]_FWD)
   Acetyl-CoA + Carboxybiotin-Bccp -> Malonyl-CoA + Bccp-Monomers  (cytosol)
   Genes: GRMZM2G377341

1085. (fwd) (MR00545[c]_FWD)
   2 Malonyl-CoA + H+ + 3-Methylbutanoyl-CoA -> 6-Isobutyl-4-Hydroxy-2-Pyrone + 2 CO2 + 3 CoA  (cytosol)
   Genes: whp1 or c2 or whp1 or GRMZM2G114471 or c2 or GRMZM2G114471

1086. (rev) (MR00545[c]_REV)
   6-Isobutyl-4-Hydroxy-2-Pyrone + 2 CO2 + 3 CoA -> 2 Malonyl-CoA + H+ + 3-Methylbutanoyl-CoA  (cytosol)
   Genes: whp1 or c2 or whp1 or GRMZM2G114471 or c2 or GRMZM2G114471

1087. Acetyl-CoA carbon-dioxide ligase (ADP-forming) (rev) (R04386[c]_REV)
   Malonyl-CoA + Bccp-Monomers -> Acetyl-CoA + Carboxybiotin-Bccp  (cytosol)
   Genes: GRMZM2G377341

1088. acyl-CoA malonyl-CoA C-acyltransferase(decarboxylating, oxoacyl- and enoyl-reducing and thioester-hydrolysing) (fwd) (R05188[c]_FWD)
   20 H+ + 20 NADPH + Acetyl-CoA + 10 Malonyl-CoA -> Long-Chain Fatty Acid + 10 H2O + 10 CO2 + 11 CoA + 20 NADP  (cytosol)
   Genes: rps12 or GRMZM2G044423 or rps12 or GRMZM2G158629 or GRMZM2G044423 or GRMZM2G158629

1089. acyl-CoA malonyl-CoA C-acyltransferase(decarboxylating, oxoacyl- and enoyl-reducing and thioester-hydrolysing) (rev) (R05188[c]_REV)
   Long-Chain Fatty Acid + 10 H2O + 10 CO2 + 11 CoA + 20 NADP -> 20 H+ + 20 NADPH + Acetyl-CoA + 10 Malonyl-CoA  (cytosol)
   Genes: rps12 or GRMZM2G044423 or rps12 or GRMZM2G158629 or GRMZM2G044423 or GRMZM2G158629

1090. biotin-carboxyl-carrier-protein carbon-dioxide ligase (ADP-forming) (rev) (R04385[c]_REV)
   Carboxybiotin-Bccp + ADP + Orthophosphate -> Bccp-Monomers + ATP + HCO3  (cytosol)
   Genes: GRMZM2G377341

1091. biotin-carboxyl-carrier-protein carbon-dioxide ligase (ADP-forming) (fwd) (R04385[c]_FWD)
   Bccp-Monomers + ATP + HCO3 -> Carboxybiotin-Bccp + ADP + Orthophosphate  (cytosol)
   Genes: GRMZM2G377341

1092. (rev) (MR00179[c]_REV)
   3-Methylbutanoyl-CoA + Bcaa-Dehydrogenase-Dh-Lipoyl -> Bcaa-Dehydrogenase-3Mb-Dh-Lipoyl + CoA  (cytosol)
   Genes: GRMZM2G033644

1093. (fwd) (MR00179[c]_FWD)
   Bcaa-Dehydrogenase-3Mb-Dh-Lipoyl + CoA -> 3-Methylbutanoyl-CoA + Bcaa-Dehydrogenase-Dh-Lipoyl  (cytosol)
   Genes: GRMZM2G033644

1094. (rev) (MR00005[c]_REV)
   Alcohol + Bcaa-Dehydrogenase-Dh-Lipoyl + H2O -> Alkyl-Hydro-Peroxides + 2 Prot-Cys  (cytosol)
   Genes: GRMZM2G129761 or GRMZM2G012276 or GRMZM2G129761 or GRMZM5G864335 or GRMZM2G129761 or GRMZM2G139680 or GRMZM2G012276 or GRMZM5G864335 or GRMZM2G012276 or GRMZM2G139680 or GRMZM5G864335 or GRMZM2G139680

1095. (fwd) (MR00005[c]_FWD)
   Alkyl-Hydro-Peroxides + 2 Prot-Cys -> Alcohol + Bcaa-Dehydrogenase-Dh-Lipoyl + H2O  (cytosol)
   Genes: GRMZM2G129761 or GRMZM2G012276 or GRMZM2G129761 or GRMZM5G864335 or GRMZM2G129761 or GRMZM2G139680 or GRMZM2G012276 or GRMZM5G864335 or GRMZM2G012276 or GRMZM2G139680 or GRMZM5G864335 or GRMZM2G139680